AGORA 1.03 Clostridium symbiosum WAL-14673: Folate metabolism
Organism: Clostridium symbiosum WAL-14673
15 reactions and 16 genes.

1. 4-amino-4-deoxychorismate synthase (ADCS), EC 2.6.1.85
   chorismate + L-glutamine -> 4-amino-4-deoxychorismate + L-glutamate(1-)  (cytosol)
   Genes: 742741.3.peg.407

2. dihydrofolate synthase (DHFS), EC 6.3.2.12, 6.3.2.17
   ATP + Dihydropteroate + L-glutamate(1-) -> ADP + 7,8-Dihydrofolate + proton + hydrogenphosphate  (cytosol)
   Genes: 742741.3.peg.1837 or 742741.3.peg.4034

3. dihydrofolate reductase (DHFOR2)
   7,8-Dihydrofolate + Nicotinamide adenine dinucleotide phosphate <-> Folate + Nicotinamide adenine dinucleotide phosphate - reduced  (cytosol)
   Genes: 742741.3.peg.2175

4. Dihydrofolate Reductase (DHFR), EC 1.5.1.3
   7,8-Dihydrofolate + proton + Nicotinamide adenine dinucleotide phosphate - reduced <-> Nicotinamide adenine dinucleotide phosphate + 5,6,7,8-Tetrahydrofolate  (cytosol)
   Genes: 742741.3.peg.2175

5. TetrahydrofolateL-glutamate gamma-ligase (ADP-forming) (FPGS_tm), EC 6.3.2.17
   ATP + L-glutamate(1-) + 5,6,7,8-Tetrahydrofolate -> ADP + proton + hydrogenphosphate + Tetrahydrofolyl-[Glu](2)  (cytosol)
   Genes: 742741.3.peg.1837 or 742741.3.peg.4034

6. Formate-Tetrahydrofolate Ligase (FTHFL)
   ATP + Formate + 5,6,7,8-Tetrahydrofolate -> 10-Formyltetrahydrofolate + ADP + hydrogenphosphate  (cytosol)
   Genes: 742741.3.peg.4528

7. Folylpolyglutamate Synthetase (10Fthf) (FPGS7)
   10-Formyltetrahydrofolate + ATP + 4 L-glutamate(1-) -> 10-formyltetrahydrofolate-[Glu](5) + ADP + 3 Water + proton + hydrogenphosphate  (cytosol)
   Genes: 742741.3.peg.1837 or 742741.3.peg.4034

8. Methenyltetrahydrofolate Cyclohydrolase (MTHFC), EC 1.5.1.15, 3.5.4.9
   Water + 5,10-Methenyltetrahydrofolate <-> 10-Formyltetrahydrofolate + proton  (cytosol)
   Genes: 742741.3.peg.3874 or 742741.3.peg.4528 or 742741.3.peg.696

9. Glutamate formiminotransferase (EC 2.1.2.5) @ Glutamate formyltransferase (GLUFORT)
   5-Formiminotetrahydrofolate + L-glutamate(1-) <-> N-Formimidoyl-L-glutamate + proton + 5,6,7,8-Tetrahydrofolate  (cytosol)
   Genes: 742741.3.peg.261 or (742741.3.peg.2610 and 742741.3.peg.2611) or 742741.3.peg.4530

10. Meso-diaminopimelate D-dehydrogenase (DAPMDH)
   meso-2,6-Diaminoheptanedioate + Water + Nicotinamide adenine dinucleotide phosphate <-> proton + L-2-Amino-6-oxopimelate + Nicotinamide adenine dinucleotide phosphate - reduced + Ammonium  (cytosol)
   Genes: 742741.3.peg.4010

11. Formiminotetrahydrofolate Cyclodeaminase (Ec 4.3.1.4) (FORTHFC)
   5-Formiminotetrahydrofolate + 2 proton <-> 5,10-Methenyltetrahydrofolate + Ammonium  (cytosol)
   Genes: 742741.3.peg.262 or 742741.3.peg.4529

12. Methylenetetrahydrofolate Dehydrogenase (NADP) (MTHFD), EC 1.5.1.5
   5,10-Methylenetetrahydrofolate + Nicotinamide adenine dinucleotide phosphate <-> 5,10-Methenyltetrahydrofolate + Nicotinamide adenine dinucleotide phosphate - reduced  (cytosol)
   Genes: 742741.3.peg.3874 or 742741.3.peg.696

13. 5-Formethyltetrahydrofolate Cyclo-Ligase (FTHFCL), EC 6.3.3.2
   5-formyltetrahydrofolate(2-) + ATP -> ADP + 5,10-Methenyltetrahydrofolate + hydrogenphosphate  (cytosol)
   Genes: 742741.3.peg.1053

14. methylenetetrahydrofolate reductase NADPH2 (METFR)
   5-Methyltetrahydrofolate + Nicotinamide adenine dinucleotide phosphate <-> 2 proton + 5,10-Methylenetetrahydrofolate + Nicotinamide adenine dinucleotide phosphate - reduced  (cytosol)
   Genes: 742741.3.peg.2312

15. 5-Methyltetrahydrofolate:NAD+ Oxidoreductase / Ec:1.5.1.20 (r0792)
   5-Methyltetrahydrofolate + Nicotinamide adenine dinucleotide <-> 2 proton + 5,10-Methylenetetrahydrofolate + Nicotinamide adenine dinucleotide - reduced  (cytosol)
   Genes: 742741.3.peg.2312

Genes: 742741.3.peg.407, 742741.3.peg.4010, 742741.3.peg.2175, 742741.3.peg.1837, 742741.3.peg.4034, 742741.3.peg.262, 742741.3.peg.4529, 742741.3.peg.1053, 742741.3.peg.4528, 742741.3.peg.261, 742741.3.peg.2610, 742741.3.peg.2611, 742741.3.peg.4530, 742741.3.peg.2312, 742741.3.peg.3874, 742741.3.peg.696